One carbon pool by folate - Leptolyngbya sp. PCC 7376
KEGG pathway lep00670
Organism: Leptolyngbya sp. PCC 7376 (Prokaryotes > Bacteria > Cyanobacteriota > Picosynechococcus)
Projected from a reference pathway through KEGG orthologs, so not all of it need apply to this organism.
Class: Metabolism > Metabolism of cofactors and vitamins

C1-unit interconversion, prokaryotes (module M00140, partly present)
(1) Tetrahydrofolate <=> 5,10-Methylenetetrahydrofolate. 5,10-Methylenetetrahydrofolate + Glycine + H2O <=> Tetrahydrofolate + L-Serine (R00945, EC 2.1.2.1). Catalysed by glycine hydroxymethyltransferase: Lepto7376_3353.
(2) 5,10-Methylenetetrahydrofolate <=> 5,10-Methenyltetrahydrofolate. 5,10-Methylenetetrahydrofolate + NADP+ <=> 5,10-Methenyltetrahydrofolate + NADPH (R01220, EC 1.5.1.5). Catalysed by methylenetetrahydrofolate dehydrogenase (NADP+) / methenyltetrahydrofolate cyclohydrolase: Lepto7376_1268.
(3) 5,10-Methenyltetrahydrofolate <=> 10-Formyltetrahydrofolate. 5,10-Methenyltetrahydrofolate + H2O <=> 10-Formyltetrahydrofolate + H+ (R01655, EC 3.5.4.9). Catalysed by methylenetetrahydrofolate dehydrogenase (NADP+) / methenyltetrahydrofolate cyclohydrolase: Lepto7376_1268.
(4) 10-Formyltetrahydrofolate <=> Tetrahydrofolate. Reaction R00943. No gene is listed for this step.

Further reactions
5-Methyltetrahydrofolate <=> Tetrahydrofolate. 5-Methyltetrahydrofolate + L-Homocysteine <=> Tetrahydrofolate + L-Methionine (R00946, EC 2.1.1.13). Catalysed by 5-methyltetrahydrofolate--homocysteine methyltransferase: Lepto7376_2277.
Tetrahydrofolate <=> 5,10-Methylenetetrahydrofolate. [Protein]-S8-aminomethyldihydrolipoyllysine + Tetrahydrofolate <=> Dihydrolipoylprotein + 5,10-Methylenetetrahydrofolate + Ammonia (R04125, EC 2.1.2.10). Catalysed by glycine cleavage system T protein (aminomethyltransferase): Lepto7376_3520.
5,10-Methylenetetrahydrofolate <=> Tetrahydrofolate. 5,10-Methylenetetrahydrofolate + dUMP + NADPH + H+ <=> Tetrahydrofolate + dTMP + NADP+ (R06613, EC 2.1.1.148). Catalysed by thymidylate synthase (FAD): Lepto7376_0774.
5,10-Methylenetetrahydrofolate => 5-Methyltetrahydrofolate. 5-Methyltetrahydrofolate + NAD+ <=> 5,10-Methylenetetrahydrofolate + NADH + H+ (R07168, EC 1.5.1.54). Catalysed by methylenetetrahydrofolate reductase (NADH): Lepto7376_1678.
5,10-Methenyltetrahydrofolate => Folinic acid. Folinic acid <=> 5,10-Methenyltetrahydrofolate + H2O (R02300, EC 2.1.2.10). Catalysed by glycine cleavage system T protein (aminomethyltransferase): Lepto7376_3520.
Folinic acid => 5,10-Methenyltetrahydrofolate. ATP + Folinic acid + H+ <=> ADP + Orthophosphate + 5,10-Methenyltetrahydrofolate (R02301, EC 6.3.3.2). Catalysed by 5-formyltetrahydrofolate cyclo-ligase: Lepto7376_1094.
5,10-Methenyltetrahydrofolate => Tetrahydrofolate. 5'-Phosphoribosylglycinamide + 5,10-Methenyltetrahydrofolate + H2O <=> 5'-Phosphoribosyl-N-formylglycinamide + Tetrahydrofolate (R04326, EC 2.1.2.2). Catalysed by phosphoribosylglycinamide formyltransferase 1: Lepto7376_1742.
10-Formyltetrahydrofolate => Tetrahydrofolate. 10-Formyltetrahydrofolate + H2O <=> Formate + Tetrahydrofolate (R00944, EC 3.5.1.10). Catalysed by formyltetrahydrofolate deformylase: Lepto7376_2989.
10-Formyltetrahydrofolate => Tetrahydrofolate. L-Methionyl-tRNA + 10-Formyltetrahydrofolate <=> Tetrahydrofolate + N-Formylmethionyl-tRNA (R03940, EC 2.1.2.9). Catalysed by methionyl-tRNA formyltransferase: Lepto7376_3138.
10-Formyltetrahydrofolate <=> Tetrahydrofolate. 10-Formyltetrahydrofolate + 5'-Phosphoribosylglycinamide <=> Tetrahydrofolate + 5'-Phosphoribosyl-N-formylglycinamide (R04325, EC 2.1.2.2). Catalysed by phosphoribosylglycinamide formyltransferase 1: Lepto7376_1742.
10-Formyltetrahydrofolate <=> Tetrahydrofolate. 10-Formyltetrahydrofolate + 1-(5'-Phosphoribosyl)-5-amino-4-imidazolecarboxamide <=> Tetrahydrofolate + 1-(5'-Phosphoribosyl)-5-formamido-4-imidazolecarboxamide (R04560, EC 2.1.2.3). Catalysed by phosphoribosylaminoimidazolecarboxamide formyltransferase / IMP cyclohydrolase: Lepto7376_0249.

Modules complete in this genome
Glycine cleavage system (M00621)
